A KEGG organism pathway
Organism: Corynebacterium pseudotuberculosis I19 (Prokaryotes > Bacteria > Actinomycetota > Corynebacterium)
Genes are placed on KEGG's reference pathway by orthology. The organism may not use every step.

Reactions
- L-Tyrosine <=> 3-(4-Hydroxyphenyl)pyruvate. L-Tyrosine + 2-Oxoglutarate <=> 3-(4-Hydroxyphenyl)pyruvate + L-Glutamate (R00734, EC 2.6.1.9). Catalysed by histidinol-phosphate aminotransferase: hisC (CPI19_00615), CPI19_04005, CPI19_04650.
- 3-Fumarylpyruvate => Pyruvate + Fumarate. 3-Fumarylpyruvate + H2O <=> Fumarate + Pyruvate (R01085, EC 3.7.1.5). Catalysed by acylpyruvate hydrolase: CPI19_00795.
- Succinate semialdehyde => Succinate. Succinate semialdehyde + NAD+ + H2O <=> Succinate + NADH + H+ (R00713, EC 1.2.1.16). Catalysed by succinate-semialdehyde dehydrogenase / glutarate-semialdehyde dehydrogenase: CPI19_08300, CPI19_09785.
- Succinate semialdehyde => Succinate. Succinate semialdehyde + NADP+ + H2O <=> Succinate + NADPH + H+ (R00714, EC 1.2.1.16, 1.2.1.79). Catalysed by succinate-semialdehyde dehydrogenase / glutarate-semialdehyde dehydrogenase: CPI19_08300, CPI19_09785.
- 3,4-Dihydroxyphenylethyleneglycol <=> 3,4-Dihydroxymandelaldehyde. 3,4-Dihydroxyphenylethyleneglycol + NAD+ <=> 3,4-Dihydroxymandelaldehyde + NADH + H+ (R04880, EC 1.1.1.1). Catalysed by alcohol dehydrogenase, propanol-preferring: adhP (CPI19_09570).

Name of this pathway: Tyrosine metabolism - Corynebacterium pseudotuberculosis I19
KEGG pathway cpx00350
Class: Metabolism > Amino acid metabolism
